# Steroid biosynthesis - Paenibacillus mucilaginosus K02
KEGG pathway pmw00100
Organism: Paenibacillus mucilaginosus K02 (Prokaryotes > Bacteria > Bacilli > Paenibacillus)
Genes are placed on KEGG's reference pathway by orthology. The organism may not use every step.
Class: Metabolism > Lipid metabolism

[Reactions]
- trans,trans-Farnesyl diphosphate => Presqualene diphosphate. 2 trans,trans-Farnesyl diphosphate <=> Diphosphate + Presqualene diphosphate (R00702, EC 2.5.1.21). Catalysed by farnesyl-diphosphate farnesyltransferase: B2K_24305.
- Presqualene diphosphate => Squalene. Presqualene diphosphate + NADPH + H+ <=> Diphosphate + Squalene + NADP+ (R02872, EC 2.5.1.21). Catalysed by farnesyl-diphosphate farnesyltransferase: B2K_24305.
